Pathway: Cyanoamino acid metabolism - Bacillus mycoides ATCC 6462
KEGG pathway bmyo00460
Organism: Bacillus mycoides ATCC 6462 (Prokaryotes > Bacteria > Bacilli > Bacillus)
The steps and any description are KEGG's general ones. This genome's genes are matched to them by orthology.
Class: Metabolism > Metabolism of other amino acids

Reactions:
* L-Aspartate => L-Asparagine. ATP + L-Aspartate + Ammonia <=> AMP + Diphosphate + L-Asparagine (R00483, EC 6.3.1.1). Catalysed by aspartate--ammonia ligase: asnA (BG05_4164).
* L-Asparagine => L-Aspartate. L-Asparagine + H2O <=> L-Aspartate + Ammonia (R00485, EC 3.5.1.1). Catalysed by L-asparaginase: BG05_4396.
* Glycine <=> L-Serine. 5,10-Methylenetetrahydrofolate + Glycine + H2O <=> Tetrahydrofolate + L-Serine (R00945, EC 2.1.2.1). Catalysed by glycine hydroxymethyltransferase: BG05_688.
